SRR9222242.asm1 (Gibbons-Lab/2021_microbiome_course_data): Anaplerotic Reactions
Organism: an organism or community that the file does not name
4 reactions and 3 genes.
The model file names no subsystems; reactions are grouped by the subsystem or pathway that their identifiers have in BiGG, VMH, KEGG or MetaCyc, so a group may be only a fragment of its pathway.

reaction | equation | compartment | EC | gene rule | PMID
Malic enzyme (NADP) | L-Malate + Nicotinamide adenine dinucleotide phosphate -> CO2 + Nicotinamide adenine dinucleotide phosphate - reduced + Pyruvate | cytosol | 1.1.1.40 | k141_98_161 | -
Inorganic diphosphatase | H2O + Diphosphate -> H+ + 2 Phosphate | cytosol | 3.6.1.1 | k141_98_1 | -
Inorganic triphosphatase | H2O + Inorganic triphosphate -> H+ + Phosphate + Diphosphate | cytosol | 3.6.1.25 | k141_98_1 | -
Phosphoenolpyruvate carboxylase | CO2 + H2O + Phosphoenolpyruvate -> H+ + Oxaloacetate + Phosphate | cytosol | 4.1.1.31 | k141_113_54 | -

Genes: k141_98_161, k141_98_1, k141_113_54